2-Acyl-sn-glycero-3-phosphoglycerol (N-C18:0) metabolism (SMP0696790)

Organism: Helicobacter bilis ATCC 43879
Category: Metabolite Pathway / Metabolic
Propagated by homology from SMP0653541

Summary:
The metabolism of 1-Acyl-sn-glycero-3-phosphoethanolamine compounds represents a tightly coordinated sequence of biosynthetic and degradative processes that connect lipid metabolism with central carbon pathways such as glycolysis. The pathway typically begins with the formation of glycerol 3-phosphate, generated through the NADPH-dependent reduction of dihydroxyacetone phosphate (DHAP) by glycerol-3-phosphate dehydrogenase, linking the lipid pathway to glycolytic intermediates. This glycerol 3-phosphate then serves as a foundational scaffold for phospholipid biosynthesis. In the first acylation step, glycerol-3-phosphate acyltransferase transfers an acyl group from a corresponding acyl-CoA (such as lauroyl-, myristoyl-, or palmitoyl-CoA) to the sn-1 position, producing a lysophosphatidic acid (LysoPA) species. A second acyl chain, typically unsaturated, is added at the sn-2 position by 1-acylglycerol-3-phosphate O-acyltransferase, forming a fully acylated phosphatidic acid (PA). This PA is then activated by CDP-diglyceride synthetase using cytidine triphosphate (CTP) to yield CDP-diacylglycerol (CDP-DG), a key intermediate in the biosynthesis of phospholipids. Through the action of phosphatidylserine synthase, L-serine is incorporated to form phosphatidylserine (PS), which is subsequently decarboxylated by phosphatidylserine decarboxylase to produce phosphatidylethanolamine (PE). This PE can then undergo N-acylation of its ethanolamine headgroup, catalyzed by phospholipase A1, which transfers an additional acyl group (often saturated) from an acyl-CoA to form 1-Acyl-sn-glycero-3-phosphoethanolamine (N-acyl-PE). At this point, the N-acyl-PE molecule may function as a membrane-associated signaling or structural lipid. However, it can also be routed back into central metabolism. Glycerophosphoryl diester phosphodiesterase hydrolyzes the compound to yield 1-acyl-sn-glycerol 3-phosphate, ethanolamine, and a proton. The liberated ethanolamine is further catabolized by ethanolamine ammonia-lyase, which converts it into acetaldehyde and ammonia. Acetaldehyde is then oxidized by acetaldehyde dehydrogenase in the presence of NAD⁺ and Coenzyme A to form acetyl-CoA, a core metabolic intermediate that feeds directly into the TCA cycle or glycolysis via the acetyl-CoA.